Carbon fixation in photosynthetic organisms in Shewanella baltica (strain OS185)
Subsystem of Path2Models BMID000000141705, a genome-scale metabolic model of Shewanella baltica (strain OS185). It holds 21 reactions and 42 genes.
The model assigns no subsystems; reactions are grouped by the KEGG pathway of their KEGG reaction, so a group may be only a fragment of its pathway. Arrows are two-way because the pipeline did not curate directions.

1. D-fructose-1,6-bisphosphate D-glyceraldehyde-3-phosphate-lyase (glycerone-phosphate-forming) (MNXR2184_i), EC 4.1.2.13
   D-fructofuranose 1,6-bisphosphate(4-) ⇌ D-glyceraldehyde 3-phosphate + glycerone phosphate  (intracellular)
   Genes: Shew185_3537 or MetaCyc_GJ99_3657_MONOMER

2. D-glyceraldehyde-3-phosphate:NAD+ oxidoreductase (phosphorylating) (MNXR2549_i), EC 1.2.1.12, 1.2.1.13, 1.2.1.59
   H(+) + NADH(2-) + 3-phosphonato-D-glyceroyl phosphate(4-) ⇌ D-glyceraldehyde 3-phosphate + NAD(+) + phosphate  (intracellular)
   Genes: Shew185_2153 or Shew185_2155 or Shew185_3539 or Shew185_3830 or MetaCyc_GJ99_2210_MONOMER or MetaCyc_GJ99_2212_MONOMER or MetaCyc_GJ99_3659_MONOMER or MetaCyc_GJ99_3954_MONOMER

3. D-glyceraldehyde-3-phosphate aldose-ketose-isomerase (MNXR5115_i), EC 5.3.1.1
   glycerone phosphate ⇌ D-glyceraldehyde 3-phosphate  (intracellular)
   Genes: Shew185_3284 or MetaCyc_GJ99_3396_MONOMER

4. Sedoheptulose-7-phosphate:D-glyceraldehyde-3-phosphate glycolaldehyde transferase (MNXR56324_i), EC 2.2.1.1
   sedoheptulose 7-phosphate(2-) + D-glyceraldehyde 3-phosphate ⇌ D-xylulose 5-phosphate(2-) + D-ribose 5-phosphate  (intracellular)
   Genes: Shew185_3540 or MetaCyc_GJ99_3660_MONOMER

5. D-ribose-5-phosphate aldose-ketose-isomerase (MNXR55894_i), EC 5.3.1.20, 5.3.1.6
   D-ribulose 5-phosphate(2-) ⇌ D-ribose 5-phosphate  (intracellular)
   Genes: Shew185_3389 or MetaCyc_GJ99_3509_MONOMER

6. D-Ribulose-5-phosphate 3-epimerase (MNXR4653_i), EC 5.1.3.1
   D-xylulose 5-phosphate(2-) ⇌ D-ribulose 5-phosphate(2-)  (intracellular)
   Genes: Shew185_4077 or MetaCyc_GJ99_4210_MONOMER

7. ATP:D-ribulose-5-phosphate 1-phosphotransferase (MNXR8268_i), EC 2.7.1.19
   H(+) + D-ribulose 1,5-bisphosphate(4-) + ADP ⇌ D-ribulose 5-phosphate(2-) + ATP  (intracellular)
   Genes: Shew185_0853 or MetaCyc_GJ99_881_MONOMER

8. D-Fructose 6-phosphate:D-glyceraldehyde-3-phosphate glycolaldehyde transferase (MNXR35646_i), EC 2.2.1.1
   D-xylulose 5-phosphate(2-) + D-erythrose 4-phosphate(2-) ⇌ D-glyceraldehyde 3-phosphate + beta-D-fructofuranose 6-phosphate(2-)  (intracellular)
   Genes: Shew185_3540 or MetaCyc_GJ99_3660_MONOMER

9. D-Xylulose 5-phosphate D-glyceraldehyde-3-phosphate-lyase (adding phosphate; acetyl-phosphate-forming) (MNXR5894_i), EC 4.1.2.22, 4.1.2.9
   H2O + acetyl phosphate(2-) + D-glyceraldehyde 3-phosphate ⇌ D-xylulose 5-phosphate(2-) + phosphate  (intracellular)
   Genes: Shew185_1113 or MetaCyc_GJ99_1147_MONOMER

10. D-glyceraldehyde-3-phosphate:NADP+ oxidoreductase (phosphorylating) (MNXR2550_i), EC 1.2.1.13, 1.2.1.59
   H(+) + 3-phosphonato-D-glyceroyl phosphate(4-) + NADPH ⇌ NADP(+) + D-glyceraldehyde 3-phosphate + phosphate  (intracellular)
   Genes: Shew185_2153 or Shew185_2155 or Shew185_3539 or Shew185_3830

11. (S)-Malate:NADP+ oxidoreductase(oxaloacetate-decarboxylating) (MNXR3471_i), EC 1.1.1.38, 1.1.1.39, 1.1.1.40, 4.1.1.3
   CO(2) + pyruvate + NADPH ⇌ NADP(+) + (S)-malate  (intracellular)
   Genes: Shew185_0478 or MetaCyc_GJ99_3805_MONOMER or MetaCyc_GJ99_502_MONOMER

12. (S)-malate:NAD+ oxidoreductase (MNXR3464_i), EC 1.1.1.299, 1.1.1.37, 1.1.1.38
   H(+) + NADH(2-) + oxaloacetate ⇌ NAD(+) + (S)-malate  (intracellular)
   Genes: Shew185_3685 or MetaCyc_GJ99_3097_MONOMER

13. (S)-malate:NAD+ oxidoreductase (decarboxylating) (MNXR3470_i), EC 1.1.1.38, 1.1.1.39, 1.1.1.40, 4.1.1.3
   NAD(+) + (S)-malate ⇌ NADH(2-) + CO(2) + pyruvate  (intracellular)
   Genes: Shew185_3634 or Shew185_0478 or MetaCyc_GJ99_3805_MONOMER or MetaCyc_GJ99_3754_MONOMER

14. ATP:oxaloacetate carboxy-lyase (transphosphorylating;phosphoenolpyruvate-forming) (MNXR4383_i), EC 4.1.1.49
   CO(2) + ADP + phosphoenolpyruvate ⇌ ATP + oxaloacetate  (intracellular)
   Genes: Shew185_0145 or Shew185_4096 or MetaCyc_GJ99_149_MONOMER

15. L-Aspartate:2-oxoglutarate aminotransferase (MNXR32641_i), EC 2.6.1.1
   oxaloacetate + L-glutamate ⇌ 2-oxoglutarate + L-aspartate(1-)  (intracellular)
   Genes: Shew185_2282 or MetaCyc_GJ99_2216_MONOMER or MetaCyc_GJ99_2345_MONOMER

16. L-Alanine:2-oxoglutarate aminotransferase (MNXR32635_i), EC 2.6.1.2
   pyruvate + L-glutamate ⇌ 2-oxoglutarate + L-alanine zwitterion  (intracellular)
   Genes: Shew185_2136 or Shew185_2217 or Shew185_4005

17. phosphate:oxaloacetate carboxy-lyase (adding phosphate;phosphoenolpyruvate-forming) (MNXR4381_i), EC 4.1.1.31
   H(+) + oxaloacetate + phosphate ⇌ CO(2) + H2O + phosphoenolpyruvate  (intracellular)
   Genes: Shew185_4096 or Shew185_0145

18. (S)-malate:NADP+ oxidoreductase (MNXR3468_i), EC 1.1.1.299, 1.1.1.82
   H(+) + oxaloacetate + NADPH ⇌ NADP(+) + (S)-malate  (intracellular)
   Genes: Shew185_3685 or MetaCyc_GJ99_3805_MONOMER

19. D-Fructose-1,6-bisphosphate 1-phosphohydrolase (MNXR39683_i), EC 3.1.3.11
   H2O + D-fructofuranose 1,6-bisphosphate(4-) ⇌ beta-D-fructofuranose 6-phosphate(2-) + phosphate  (intracellular)
   Genes: Shew185_3721 or MetaCyc_GJ99_3841_MONOMER

20. Sedoheptulose 1,7-bisphosphate D-glyceraldehyde-3-phosphate-lyase (MNXR2186_i), EC 4.1.2.-, 4.1.2.13
   D-erythrose 4-phosphate(2-) + glycerone phosphate ⇌ sedoheptulose 1,7-bisphosphate(4-)  (intracellular)
   Genes: Shew185_3537

21. ATP:3-phospho-D-glycerate 1-phosphotransferase (MNXR4189_i), EC 2.7.2.3
   3-phosphonato-D-glyceroyl phosphate(4-) + ADP ⇌ 3-phospho-D-glycerate + ATP  (intracellular)
   Genes: Shew185_3538 or MetaCyc_GJ99_3658_MONOMER